One subsystem of Carnobacterium_maltaromaticum_S41_bc36_testmultiplegenomes (TheMEMOLab/SalmonMicrobialGenomeAtlas_SMGA), a genome-scale metabolic model of Carnobacterium maltaromaticum: 3 reactions and 3 genes.
The model file names no subsystems; reactions are grouped by the subsystem or pathway that their identifiers have in BiGG, VMH, KEGG or MetaCyc, so a group may be only a fragment of its pathway.

reaction | equation | compartment | EC | gene rule | PMID
glutamate racemase | L-Glutamate <-> D-Glutamate | cytosol | 5.1.1.3 | Carnobacterium_maltaromaticum_S41_bc36__testmultiplegenomes.RAST.CDS.2506 | -
UDP N acetylmuramoyl L alanine D glutamate ligaseADP forming | ATP + D-Glutamate + UDP-N-acetylmuramoyl-L-alanine -> ADP + Phosphate + H+ + UDP-N-acetylmuramoyl-L-alanyl-D-glutamate | cytosol | 6.3.2.9 | Carnobacterium_maltaromaticum_S41_bc36__testmultiplegenomes.RAST.CDS.1372 | -
UDP N acetylmuramate L alanine ligase ADP forming | ATP + L-Alanine + UDP-N-acetylmuramate -> ADP + Phosphate + H+ + UDP-N-acetylmuramoyl-L-alanine | cytosol | 6.3.2.8 | Carnobacterium_maltaromaticum_S41_bc36__testmultiplegenomes.RAST.CDS.1312 | -

Genes: Carnobacterium_maltaromaticum_S41_bc36__testmultiplegenomes.RAST.CDS.2506, Carnobacterium_maltaromaticum_S41_bc36__testmultiplegenomes.RAST.CDS.1372, Carnobacterium_maltaromaticum_S41_bc36__testmultiplegenomes.RAST.CDS.1312

Subsystem: D-Glutamine and D-glutamate metabolism